One subsystem of AGORA2 Staphylococcus aureus M0328, a genome-scale metabolic model of Staphylococcus aureus M0328, version 2.01: 13 reactions and 16 genes.

1. N-Acetylneuraminate lyase, EC 4.1.3.3
   N-acetylneuraminate -> N-acetyl-D-mannosamine + Pyruvate  (cytosol)
   Genes: SYG_RS16790
   Rhea 23299; KEGG R01811; MetaNetX MNXR95296

2. N-Acetyl-D-Mannosamine Kinase, EC 2.7.1.60
   N-acetyl-D-mannosamine + ATP -> N-acetyl-D-mannosamine 6-phosphate(2-) + ADP + proton  (cytosol)
   Genes: SYG_RS16795
   Rhea 25256; KEGG R02705; MetaNetX MNXR95805

3. N-acetylmannosamine 6-phosphate epimerase, EC 5.1.3.9
   N-acetyl-D-mannosamine 6-phosphate(2-) <-> N-acetyl-D-glucosamine 6-phosphate(2-)  (cytosol)
   Genes: SYG_RS16805
   MetaNetX MNXR81674

4. N-Acetylglucosamine-6-Phosphate Deacetylase, EC 3.5.1.25
   N-acetyl-D-glucosamine 6-phosphate(2-) + Water -> Acetate + D-Glucosamine 6-phosphate  (cytosol)
   Genes: SYG_RS04985
   Rhea 22939; KEGG R02059; MetaNetX MNXR95528

5. Glucosamine-6-Phosphate Deaminase, EC 3.5.99.6
   D-Glucosamine 6-phosphate + Water -> D-Fructose 6-phosphate + Ammonium  (cytosol)
   Genes: SYG_RS04350
   Rhea 12175; KEGG R00765; MetaNetX MNXR99905

6. Glutamine-Fructose-6-Phosphate Transaminase, EC 2.6.1.16
   D-Fructose 6-phosphate + L-glutamine -> D-Glucosamine 6-phosphate + L-glutamate  (cytosol)
   Genes: 1157021.3.1680.peg
   MetaNetX MNXR100107

7. UDP-N-acetyl-D-glucosamine 2-epimerase (Hydrolysis), EC 3.2.1.183, 5.1.3.14, 5.1.3.7
   Water + UDP-N-acetyl-alpha-D-glucosamine(2-) <-> N-acetyl-D-mannosamine + proton + UDP  (cytosol)
   Genes: SYG_RS12315 or SYG_RS16010 or SYG_RS16055
   KEGG R00414; MetaNetX MNXR105025

8. UDP-N-Acetylglucosamine Diphosphorylase, EC 2.7.7.23
   N-Acetyl-D-glucosamine 1-phosphate + proton + UTP -> Diphosphate + UDP-N-acetyl-alpha-D-glucosamine(2-)  (cytosol)
   Genes: 1157021.3.2695_5_4.peg
   MetaNetX MNXR105033

9. UDP-N-acetylglucosamine 2-epimerase, EC 5.1.3.14
   UDP-N-acetyl-alpha-D-glucosamine(2-) <-> UDP-N-acetyl-D-mannosamine  (cytosol)
   Genes: SYG_RS16055 or SYG_RS12315 or SYG_RS16010
   MetaNetX MNXR55976

10. beta-1,4-N-acetylmannosaminyltransferase, EC 2.4.1.187
   UDP-N-acetyl-D-mannosamine + Undecaprenyl diphospho N-acetyl-glucosamine <-> N-Acetyl-beta-D-mannosaminyl-1,4-N-acetyl-D- glucosaminyldiphosphoundecaprenol + proton + UDP  (cytosol)
   Genes: SYG_RS04665
   MetaNetX MNXR71097

11. UDP-N-acetyl-D-mannosamine oxidoreductase, EC 1.1.1.336
   Water + 2 Nicotinamide adenine dinucleotide + UDP-N-acetyl-D-mannosamine -> 3 proton + 2 Nicotinamide adenine dinucleotide - reduced + UDP-N-acetyl-D-mannosaminouronate  (cytosol)
   Genes: SYG_RS16050
   MetaNetX MNXR55975

12. UDP-N-Acetylglucosamine 4-Epimerase, EC 5.1.3.7
   UDP-N-acetyl-alpha-D-glucosamine(2-) <-> UDP-N-acetyl-D-galactosamine(2-)  (cytosol)
   Genes: SYG_RS15870 or SYG_RS16045
   MetaNetX MNXR55978

13. UDP-N-acetylglucosamine 1-carboxyvinyltransferase (EC 2.5.1.7)
   Phosphoenolpyruvate + UDP-N-acetyl-alpha-D-glucosamine(2-) <-> hydrogenphosphate + UDP-N-acetyl-3-O-(1-carboxyvinyl)-D-glucosamine  (cytosol)
   Genes: SYG_RS12260 or SYG_RS12380
   MetaNetX MNXR55980

Subsystem: Aminosugar metabolism